# Phosphatidylethanolamine Biosynthesis PE(18:0/20:4(8Z,11Z,14Z,17Z)) (SMP0015218, PW016090)

Organism: Homo sapiens
Category: Metabolite Pathway / Metabolic

## Reactions and transport
1. PC(18:0/20:4(8Z,11Z,14Z,17Z)) + L-Serine => PS(18:0/20:4(8Z,11Z,14Z,17Z)) + Choline; enzyme: Phosphatidylserine synthase 1 (PTDSS1); EC 2.7.8.-
2. PS(18:0/20:4(8Z,11Z,14Z,17Z)) => PE(18:0/20:4(8Z,11Z,14Z,17Z)) + Carbon dioxide; enzyme: Phosphatidylserine decarboxylase proenzyme (PISD)
3. Ethanolamine + Adenosine triphosphate => Adenosine diphosphate + Hydrogen Ion + O-Phosphoethanolamine; enzyme: Choline kinase alpha (CHKA); EC 2.7.1.82
4. Cytidine triphosphate + O-Phosphoethanolamine => CDP-Ethanolamine + Pyrophosphate; enzyme: Ethanolamine-phosphate cytidylyltransferase (PCYT2); EC 2.7.7.14
5. DG(18:0/20:4(8Z,11Z,14Z,17Z)/0:0) + CDP-Ethanolamine => Cytidine monophosphate + PE(18:0/20:4(8Z,11Z,14Z,17Z)); enzyme: Choline/ethanolaminephosphotransferase 1 (CEPT1)

## Linked pathways
Phosphatidylcholine Biosynthesis via PC(18:0/20:4(8Z,11Z,14Z,17Z))

## Proteins
Phosphatidylserine synthase 1 (PTDSS1, P48651); Phosphatidylserine decarboxylase proenzyme (PISD, Q9UG56); Ethanolamine-phosphate cytidylyltransferase (PCYT2, Q99447); Choline/ethanolaminephosphotransferase 1 (CEPT1, Q9Y6K0); Choline kinase alpha (CHKA, P35790)

## Metabolites
Adenosine diphosphate; Adenosine triphosphate; CDP-Ethanolamine; Carbon dioxide; Choline; Cytidine monophosphate; Cytidine triphosphate; DG(18:0/20:4(8Z,11Z,14Z,17Z)/0:0); Ethanolamine; Hydrogen Ion; L-Serine; O-Phosphoethanolamine; PC(18:0/20:4(8Z,11Z,14Z,17Z)); PE(18:0/20:4(8Z,11Z,14Z,17Z)); PS(18:0/20:4(8Z,11Z,14Z,17Z)); Pyrophosphate

## Summary
Phosphatidylethanolamines (PE) are a class of phospholipids that incorporate a phosphoric acid headgroup into a diacylglycerol backbone. They are the second most abundant phospholipid in eukaryotic cell membranes, and contrary to phosphatidylcholine, it is concentrated with phosphatidylserine in the cell membrane's inner leaflet. In Homo sapiens, there exist two phosphatidylethanolamine biosynthesis pathways. In the visualization, all enzymes that are dark green in colour are membrane-localized. The first pathway synthesizes phosphatidylethanolamine from ethanolamine via the Kennedy pathway. First, the cytosol-localized enzyme choline/ethanolamine kinase catalyzes the conversion of choline into phosphocholine. Second, choline-phosphate cytidylyltransferase, localized to the endoplasmic reticulum membrane, catalyzes the conversion of phosphocholine to CDP-choline. Last, choline/ethanolaminephosphotransferase catalyzes phosphatidylcholine biosynthesis from CDP-choline. It requires either magnesium or manganese ions as cofactors. Phosphatidylethanolamine is also synthesized from phosphatidylserine at the mitochondrial inner membrane by phosphatidylserine decarboxylase. Phosphatidylserine, itself, is synthesized using a base-exchange reaction with phosphatidylcholine. This reaction is catalyzed by phosphatidylserine synthase which is located in the endoplasmic reticulum membrane.

## References
PMID 22791820, PMID 10893425, PMID 19915674, PMID 1618328, PMID 16554811, PMID 15489334, PMID 9083101, PMID 14702039